Acidaminococcus intestini RyC MR95 (petemeng/metagenomics-best-practices): Glutamate metabolism
Organism: Acidaminococcus intestini
7 reactions and 5 genes.
The model file names no subsystems; reactions are grouped by the subsystem or pathway that their identifiers have in BiGG, VMH, KEGG or MetaCyc, so a group may be only a fragment of its pathway.

reaction | equation | compartment | EC | gene rule | PMID
GLNS: Glutamine Synthetase | ATP + L-glutamate + Ammonium -> ADP + L-glutamine + proton + hydrogenphosphate | cytosol | 6.3.1.2 | 568816.4.458_20.peg | -
GLUN: glutaminase | L-glutamine + Water -> L-glutamate + Ammonium | cytosol | 1.4.1.13, 1.4.7.1, 3.5.1.2, 3.5.1.38, 4.3.3.6, 6.3.4.2, 6.3.5.2, 6.3.5.4, 6.3.5.5 | 568816.4.2321.peg | -
GLUDxi: glutamate dehydrogenase (NAD) | L-glutamate + Water + Nicotinamide adenine dinucleotide -> 2-Oxoglutarate + proton + Nicotinamide adenine dinucleotide - reduced + Ammonium | cytosol | 1.4.1.4 | 568816.4.568.peg | -
GLUDy: glutamate dehydrogenase (NADP) | L-glutamate + Water + Nicotinamide adenine dinucleotide phosphate <-> 2-Oxoglutarate + proton + Nicotinamide adenine dinucleotide phosphate - reduced + Ammonium | cytosol | 1.4.1.4 | 568816.4.568.peg | -
GLUOX: L-Glutamate:NADP+ oxidoreductase (transaminating) | 2 L-glutamate + Nicotinamide adenine dinucleotide phosphate <-> 2-Oxoglutarate + L-glutamine + proton + Nicotinamide adenine dinucleotide phosphate - reduced | cytosol | 1.4.1.13 | 568816.8.peg.2010 | -
GLUSx: glutamate synthase (NADH2) | 2-Oxoglutarate + L-glutamine + proton + Nicotinamide adenine dinucleotide - reduced -> 2 L-glutamate + Nicotinamide adenine dinucleotide | cytosol | 1.4.1.13 | 568816.4.1973_2.peg | -
GLUSy: glutamate synthase (NADPH) | 2-Oxoglutarate + L-glutamine + proton + Nicotinamide adenine dinucleotide phosphate - reduced -> 2 L-glutamate + Nicotinamide adenine dinucleotide phosphate | cytosol | 1.4.1.13 | 568816.8.peg.2010 | -